Diacylglycerol O-acyltransferase (Diacylglycerol O-acyltransferase 1, Dgat1, UniProt Q9ERM3) (part 4 of 33)

Organism: Rattus norvegicus

Reactions catalysed
DG(14:1(9Z)/20:2(11Z,14Z)/0:0) + Nervonoyl-CoA => TG(14:1(9Z)/20:2(11Z,14Z)/24:1(15Z)) + Coenzyme A
DG(14:1(9Z)/20:3(5Z,8Z,11Z)/0:0) + Meadoyl-CoA => TG(14:1(9Z)/20:3(5Z,8Z,11Z)/20:3(5Z,8Z,11Z)) + Coenzyme A
DG(14:1(9Z)/20:3(5Z,8Z,11Z)/0:0) + Dihomo-γ-Linolenoyl-CoA => TG(14:1(9Z)/20:3(5Z,8Z,11Z)/20:3(8Z,11Z,14Z)) + Coenzyme A
DG(14:1(9Z)/20:3(5Z,8Z,11Z)/0:0) + Arachidonyl-CoA => TG(14:1(9Z)/20:3(5Z,8Z,11Z)/20:4(5Z,8Z,11Z,14Z)) + Coenzyme A
DG(14:1(9Z)/20:3(5Z,8Z,11Z)/0:0) + Eicosatetraenoyl-CoA => TG(14:1(9Z)/20:3(5Z,8Z,11Z)/20:4(8Z,11Z,14Z,17Z)) + Coenzyme A
DG(14:1(9Z)/20:3(5Z,8Z,11Z)/0:0) + Eicosapentaenoyl-CoA => TG(14:1(9Z)/20:3(5Z,8Z,11Z)/20:5(5Z,8Z,11Z,14Z,17Z)) + Coenzyme A
DG(14:1(9Z)/20:3(5Z,8Z,11Z)/0:0) + Docosanoyl-CoA => TG(14:1(9Z)/20:3(5Z,8Z,11Z)/22:0) + Coenzyme A
DG(14:1(9Z)/20:3(5Z,8Z,11Z)/0:0) + Erucoyl-CoA => TG(14:1(9Z)/20:3(5Z,8Z,11Z)/22:1(13Z)) + Coenzyme A
DG(14:1(9Z)/20:3(5Z,8Z,11Z)/0:0) + Docosadienoyl-CoA => TG(14:1(9Z)/20:3(5Z,8Z,11Z)/22:2(13Z,16Z)) + Coenzyme A
DG(14:1(9Z)/20:3(5Z,8Z,11Z)/0:0) + Adrenoyl-CoA => TG(14:1(9Z)/20:3(5Z,8Z,11Z)/22:4(7Z,10Z,13Z,16Z)) + Coenzyme A
DG(14:1(9Z)/20:3(5Z,8Z,11Z)/0:0) + Osbondoyl-CoA => TG(14:1(9Z)/20:3(5Z,8Z,11Z)/22:5(4Z,7Z,10Z,13Z,16Z)) + Coenzyme A
DG(14:1(9Z)/20:3(5Z,8Z,11Z)/0:0) + Clupanodonoyl-CoA => TG(14:1(9Z)/20:3(5Z,8Z,11Z)/22:5(7Z,10Z,13Z,16Z,19Z)) + Coenzyme A
DG(14:1(9Z)/20:3(5Z,8Z,11Z)/0:0) + Docosahexaenoyl-CoA => TG(14:1(9Z)/20:3(5Z,8Z,11Z)/22:6(4Z,7Z,10Z,13Z,16Z,19Z)) + Coenzyme A
DG(14:1(9Z)/20:3(5Z,8Z,11Z)/0:0) + Tetracosanoyl-CoA   => TG(14:1(9Z)/20:3(5Z,8Z,11Z)/24:0) + Coenzyme A
DG(14:1(9Z)/20:3(5Z,8Z,11Z)/0:0) + Nervonoyl-CoA => TG(14:1(9Z)/20:3(5Z,8Z,11Z)/24:1(15Z)) + Coenzyme A
DG(14:1(9Z)/20:3(8Z,11Z,14Z)/0:0) + Dihomo-γ-Linolenoyl-CoA => TG(14:1(9Z)/20:3(8Z,11Z,14Z)/20:3(8Z,11Z,14Z)) + Coenzyme A
DG(14:1(9Z)/20:3(8Z,11Z,14Z)/0:0) + Arachidonyl-CoA => TG(14:1(9Z)/20:3(8Z,11Z,14Z)/20:4(5Z,8Z,11Z,14Z)) + Coenzyme A
DG(14:1(9Z)/20:3(8Z,11Z,14Z)/0:0) + Eicosatetraenoyl-CoA => TG(14:1(9Z)/20:3(8Z,11Z,14Z)/20:4(8Z,11Z,14Z,17Z)) + Coenzyme A
DG(14:1(9Z)/20:3(8Z,11Z,14Z)/0:0) + Eicosapentaenoyl-CoA => TG(14:1(9Z)/20:3(8Z,11Z,14Z)/20:5(5Z,8Z,11Z,14Z,17Z)) + Coenzyme A
DG(14:1(9Z)/20:3(8Z,11Z,14Z)/0:0) + Docosanoyl-CoA => TG(14:1(9Z)/20:3(8Z,11Z,14Z)/22:0) + Coenzyme A
DG(14:1(9Z)/20:3(8Z,11Z,14Z)/0:0) + Erucoyl-CoA => TG(14:1(9Z)/20:3(8Z,11Z,14Z)/22:1(13Z)) + Coenzyme A
DG(14:1(9Z)/20:3(8Z,11Z,14Z)/0:0) + Docosadienoyl-CoA => TG(14:1(9Z)/20:3(8Z,11Z,14Z)/22:2(13Z,16Z)) + Coenzyme A
DG(14:1(9Z)/20:3(8Z,11Z,14Z)/0:0) + Adrenoyl-CoA => TG(14:1(9Z)/20:3(8Z,11Z,14Z)/22:4(7Z,10Z,13Z,16Z)) + Coenzyme A
DG(14:1(9Z)/20:3(8Z,11Z,14Z)/0:0) + Osbondoyl-CoA => TG(14:1(9Z)/20:3(8Z,11Z,14Z)/22:5(4Z,7Z,10Z,13Z,16Z)) + Coenzyme A
DG(14:1(9Z)/20:3(8Z,11Z,14Z)/0:0) + Clupanodonoyl-CoA => TG(14:1(9Z)/20:3(8Z,11Z,14Z)/22:5(7Z,10Z,13Z,16Z,19Z)) + Coenzyme A
DG(14:1(9Z)/20:3(8Z,11Z,14Z)/0:0) + Docosahexaenoyl-CoA => TG(14:1(9Z)/20:3(8Z,11Z,14Z)/22:6(4Z,7Z,10Z,13Z,16Z,19Z)) + Coenzyme A
DG(14:1(9Z)/20:3(8Z,11Z,14Z)/0:0) + Tetracosanoyl-CoA   => TG(14:1(9Z)/20:3(8Z,11Z,14Z)/24:0) + Coenzyme A
DG(14:1(9Z)/20:3(8Z,11Z,14Z)/0:0) + Nervonoyl-CoA => TG(14:1(9Z)/20:3(8Z,11Z,14Z)/24:1(15Z)) + Coenzyme A
DG(14:1(9Z)/20:4(5Z,8Z,11Z,14Z)/0:0) + Arachidonyl-CoA => TG(14:1(9Z)/20:4(5Z,8Z,11Z,14Z)/20:4(5Z,8Z,11Z,14Z)) + Coenzyme A
DG(14:1(9Z)/20:4(5Z,8Z,11Z,14Z)/0:0) + Eicosatetraenoyl-CoA => TG(14:1(9Z)/20:4(5Z,8Z,11Z,14Z)/20:4(8Z,11Z,14Z,17Z)) + Coenzyme A
DG(14:1(9Z)/20:4(5Z,8Z,11Z,14Z)/0:0) + Eicosapentaenoyl-CoA => TG(14:1(9Z)/20:4(5Z,8Z,11Z,14Z)/20:5(5Z,8Z,11Z,14Z,17Z)) + Coenzyme A
DG(14:1(9Z)/20:4(5Z,8Z,11Z,14Z)/0:0) + Docosanoyl-CoA => TG(14:1(9Z)/20:4(5Z,8Z,11Z,14Z)/22:0) + Coenzyme A
DG(14:1(9Z)/20:4(5Z,8Z,11Z,14Z)/0:0) + Erucoyl-CoA => TG(14:1(9Z)/20:4(5Z,8Z,11Z,14Z)/22:1(13Z)) + Coenzyme A
DG(14:1(9Z)/20:4(5Z,8Z,11Z,14Z)/0:0) + Docosadienoyl-CoA => TG(14:1(9Z)/20:4(5Z,8Z,11Z,14Z)/22:2(13Z,16Z)) + Coenzyme A
DG(14:1(9Z)/20:4(5Z,8Z,11Z,14Z)/0:0) + Adrenoyl-CoA => TG(14:1(9Z)/20:4(5Z,8Z,11Z,14Z)/22:4(7Z,10Z,13Z,16Z)) + Coenzyme A
DG(14:1(9Z)/20:4(5Z,8Z,11Z,14Z)/0:0) + Osbondoyl-CoA => TG(14:1(9Z)/20:4(5Z,8Z,11Z,14Z)/22:5(4Z,7Z,10Z,13Z,16Z)) + Coenzyme A
DG(14:1(9Z)/20:4(5Z,8Z,11Z,14Z)/0:0) + Clupanodonoyl-CoA => TG(14:1(9Z)/20:4(5Z,8Z,11Z,14Z)/22:5(7Z,10Z,13Z,16Z,19Z)) + Coenzyme A
DG(14:1(9Z)/20:4(5Z,8Z,11Z,14Z)/0:0) + Docosahexaenoyl-CoA => TG(14:1(9Z)/20:4(5Z,8Z,11Z,14Z)/22:6(4Z,7Z,10Z,13Z,16Z,19Z)) + Coenzyme A
DG(14:1(9Z)/20:4(5Z,8Z,11Z,14Z)/0:0) + Tetracosanoyl-CoA   => TG(14:1(9Z)/20:4(5Z,8Z,11Z,14Z)/24:0) + Coenzyme A
DG(14:1(9Z)/20:4(5Z,8Z,11Z,14Z)/0:0) + Nervonoyl-CoA => TG(14:1(9Z)/20:4(5Z,8Z,11Z,14Z)/24:1(15Z)) + Coenzyme A
DG(14:1(9Z)/20:4(8Z,11Z,14Z,17Z)/0:0) + Eicosatetraenoyl-CoA => TG(14:1(9Z)/20:4(8Z,11Z,14Z,17Z)/20:4(8Z,11Z,14Z,17Z)) + Coenzyme A
DG(14:1(9Z)/20:4(8Z,11Z,14Z,17Z)/0:0) + Eicosapentaenoyl-CoA => TG(14:1(9Z)/20:4(8Z,11Z,14Z,17Z)/20:5(5Z,8Z,11Z,14Z,17Z)) + Coenzyme A
DG(14:1(9Z)/20:4(8Z,11Z,14Z,17Z)/0:0) + Docosanoyl-CoA => TG(14:1(9Z)/20:4(8Z,11Z,14Z,17Z)/22:0) + Coenzyme A
DG(14:1(9Z)/20:4(8Z,11Z,14Z,17Z)/0:0) + Erucoyl-CoA => TG(14:1(9Z)/20:4(8Z,11Z,14Z,17Z)/22:1(13Z)) + Coenzyme A
DG(14:1(9Z)/20:4(8Z,11Z,14Z,17Z)/0:0) + Docosadienoyl-CoA => TG(14:1(9Z)/20:4(8Z,11Z,14Z,17Z)/22:2(13Z,16Z)) + Coenzyme A
DG(14:1(9Z)/20:4(8Z,11Z,14Z,17Z)/0:0) + Adrenoyl-CoA => TG(14:1(9Z)/20:4(8Z,11Z,14Z,17Z)/22:4(7Z,10Z,13Z,16Z)) + Coenzyme A
DG(14:1(9Z)/20:4(8Z,11Z,14Z,17Z)/0:0) + Osbondoyl-CoA => TG(14:1(9Z)/20:4(8Z,11Z,14Z,17Z)/22:5(4Z,7Z,10Z,13Z,16Z)) + Coenzyme A
DG(14:1(9Z)/20:4(8Z,11Z,14Z,17Z)/0:0) + Clupanodonoyl-CoA => TG(14:1(9Z)/20:4(8Z,11Z,14Z,17Z)/22:5(7Z,10Z,13Z,16Z,19Z)) + Coenzyme A
DG(14:1(9Z)/20:4(8Z,11Z,14Z,17Z)/0:0) + Docosahexaenoyl-CoA => TG(14:1(9Z)/20:4(8Z,11Z,14Z,17Z)/22:6(4Z,7Z,10Z,13Z,16Z,19Z)) + Coenzyme A
DG(14:1(9Z)/20:4(8Z,11Z,14Z,17Z)/0:0) + Tetracosanoyl-CoA   => TG(14:1(9Z)/20:4(8Z,11Z,14Z,17Z)/24:0) + Coenzyme A
DG(14:1(9Z)/20:4(8Z,11Z,14Z,17Z)/0:0) + Nervonoyl-CoA => TG(14:1(9Z)/20:4(8Z,11Z,14Z,17Z)/24:1(15Z)) + Coenzyme A
DG(14:1(9Z)/20:5(5Z,8Z,11Z,14Z,17Z)/0:0) + Eicosapentaenoyl-CoA => TG(14:1(9Z)/20:5(5Z,8Z,11Z,14Z,17Z)/20:5(5Z,8Z,11Z,14Z,17Z)) + Coenzyme A
DG(14:1(9Z)/20:5(5Z,8Z,11Z,14Z,17Z)/0:0) + Docosanoyl-CoA => TG(14:1(9Z)/20:5(5Z,8Z,11Z,14Z,17Z)/22:0) + Coenzyme A
DG(14:1(9Z)/20:5(5Z,8Z,11Z,14Z,17Z)/0:0) + Erucoyl-CoA => TG(14:1(9Z)/20:5(5Z,8Z,11Z,14Z,17Z)/22:1(13Z)) + Coenzyme A
DG(14:1(9Z)/20:5(5Z,8Z,11Z,14Z,17Z)/0:0) + Docosadienoyl-CoA => TG(14:1(9Z)/20:5(5Z,8Z,11Z,14Z,17Z)/22:2(13Z,16Z)) + Coenzyme A
DG(14:1(9Z)/20:5(5Z,8Z,11Z,14Z,17Z)/0:0) + Adrenoyl-CoA => TG(14:1(9Z)/20:5(5Z,8Z,11Z,14Z,17Z)/22:4(7Z,10Z,13Z,16Z)) + Coenzyme A
DG(14:1(9Z)/20:5(5Z,8Z,11Z,14Z,17Z)/0:0) + Osbondoyl-CoA => TG(14:1(9Z)/20:5(5Z,8Z,11Z,14Z,17Z)/22:5(4Z,7Z,10Z,13Z,16Z)) + Coenzyme A
DG(14:1(9Z)/20:5(5Z,8Z,11Z,14Z,17Z)/0:0) + Clupanodonoyl-CoA => TG(14:1(9Z)/20:5(5Z,8Z,11Z,14Z,17Z)/22:5(7Z,10Z,13Z,16Z,19Z)) + Coenzyme A
DG(14:1(9Z)/20:5(5Z,8Z,11Z,14Z,17Z)/0:0) + Docosahexaenoyl-CoA => TG(14:1(9Z)/20:5(5Z,8Z,11Z,14Z,17Z)/22:6(4Z,7Z,10Z,13Z,16Z,19Z)) + Coenzyme A
DG(14:1(9Z)/20:5(5Z,8Z,11Z,14Z,17Z)/0:0) + Tetracosanoyl-CoA   => TG(14:1(9Z)/20:5(5Z,8Z,11Z,14Z,17Z)/24:0) + Coenzyme A
DG(14:1(9Z)/20:5(5Z,8Z,11Z,14Z,17Z)/0:0) + Nervonoyl-CoA => TG(14:1(9Z)/20:5(5Z,8Z,11Z,14Z,17Z)/24:1(15Z)) + Coenzyme A
DG(14:1(9Z)/22:0/0:0) + Docosanoyl-CoA => TG(14:1(9Z)/22:0/22:0) + Coenzyme A
DG(14:1(9Z)/22:0/0:0) + Erucoyl-CoA => TG(14:1(9Z)/22:0/22:1(13Z)) + Coenzyme A
DG(14:1(9Z)/22:0/0:0) + Docosadienoyl-CoA => TG(14:1(9Z)/22:0/22:2(13Z,16Z)) + Coenzyme A
DG(14:1(9Z)/22:0/0:0) + Adrenoyl-CoA => TG(14:1(9Z)/22:0/22:4(7Z,10Z,13Z,16Z)) + Coenzyme A
DG(14:1(9Z)/22:0/0:0) + Osbondoyl-CoA => TG(14:1(9Z)/22:0/22:5(4Z,7Z,10Z,13Z,16Z)) + Coenzyme A
DG(14:1(9Z)/22:0/0:0) + Clupanodonoyl-CoA => TG(14:1(9Z)/22:0/22:5(7Z,10Z,13Z,16Z,19Z)) + Coenzyme A
DG(14:1(9Z)/22:0/0:0) + Docosahexaenoyl-CoA => TG(14:1(9Z)/22:0/22:6(4Z,7Z,10Z,13Z,16Z,19Z)) + Coenzyme A
DG(14:1(9Z)/22:0/0:0) + Tetracosanoyl-CoA   => TG(14:1(9Z)/22:0/24:0) + Coenzyme A
DG(14:1(9Z)/22:0/0:0) + Nervonoyl-CoA => TG(14:1(9Z)/22:0/24:1(15Z)) + Coenzyme A
DG(14:1(9Z)/22:1(13Z)/0:0) + Erucoyl-CoA => TG(14:1(9Z)/22:1(13Z)/22:1(13Z)) + Coenzyme A
DG(14:1(9Z)/22:1(13Z)/0:0) + Docosadienoyl-CoA => TG(14:1(9Z)/22:1(13Z)/22:2(13Z,16Z)) + Coenzyme A
DG(14:1(9Z)/22:1(13Z)/0:0) + Adrenoyl-CoA => TG(14:1(9Z)/22:1(13Z)/22:4(7Z,10Z,13Z,16Z)) + Coenzyme A
DG(14:1(9Z)/22:1(13Z)/0:0) + Osbondoyl-CoA => TG(14:1(9Z)/22:1(13Z)/22:5(4Z,7Z,10Z,13Z,16Z)) + Coenzyme A
DG(14:1(9Z)/22:1(13Z)/0:0) + Clupanodonoyl-CoA => TG(14:1(9Z)/22:1(13Z)/22:5(7Z,10Z,13Z,16Z,19Z)) + Coenzyme A
DG(14:1(9Z)/22:1(13Z)/0:0) + Docosahexaenoyl-CoA => TG(14:1(9Z)/22:1(13Z)/22:6(4Z,7Z,10Z,13Z,16Z,19Z)) + Coenzyme A
DG(14:1(9Z)/22:1(13Z)/0:0) + Tetracosanoyl-CoA   => TG(14:1(9Z)/22:1(13Z)/24:0) + Coenzyme A
DG(14:1(9Z)/22:1(13Z)/0:0) + Nervonoyl-CoA => TG(14:1(9Z)/22:1(13Z)/24:1(15Z)) + Coenzyme A
DG(14:1(9Z)/22:2(13Z,16Z)/0:0) + Docosadienoyl-CoA => TG(14:1(9Z)/22:2(13Z,16Z)/22:2(13Z,16Z)) + Coenzyme A
DG(14:1(9Z)/22:2(13Z,16Z)/0:0) + Adrenoyl-CoA => TG(14:1(9Z)/22:2(13Z,16Z)/22:4(7Z,10Z,13Z,16Z)) + Coenzyme A
DG(14:1(9Z)/22:2(13Z,16Z)/0:0) + Osbondoyl-CoA => TG(14:1(9Z)/22:2(13Z,16Z)/22:5(4Z,7Z,10Z,13Z,16Z)) + Coenzyme A
DG(14:1(9Z)/22:2(13Z,16Z)/0:0) + Clupanodonoyl-CoA => TG(14:1(9Z)/22:2(13Z,16Z)/22:5(7Z,10Z,13Z,16Z,19Z)) + Coenzyme A
DG(14:1(9Z)/22:2(13Z,16Z)/0:0) + Docosahexaenoyl-CoA => TG(14:1(9Z)/22:2(13Z,16Z)/22:6(4Z,7Z,10Z,13Z,16Z,19Z)) + Coenzyme A
DG(14:1(9Z)/22:2(13Z,16Z)/0:0) + Tetracosanoyl-CoA   => TG(14:1(9Z)/22:2(13Z,16Z)/24:0) + Coenzyme A
DG(14:1(9Z)/22:2(13Z,16Z)/0:0) + Nervonoyl-CoA => TG(14:1(9Z)/22:2(13Z,16Z)/24:1(15Z)) + Coenzyme A
DG(14:1(9Z)/22:4(7Z,10Z,13Z,16Z)/0:0) + Adrenoyl-CoA => TG(14:1(9Z)/22:4(7Z,10Z,13Z,16Z)/22:4(7Z,10Z,13Z,16Z)) + Coenzyme A
DG(14:1(9Z)/22:4(7Z,10Z,13Z,16Z)/0:0) + Osbondoyl-CoA => TG(14:1(9Z)/22:4(7Z,10Z,13Z,16Z)/22:5(4Z,7Z,10Z,13Z,16Z)) + Coenzyme A
DG(14:1(9Z)/22:4(7Z,10Z,13Z,16Z)/0:0) + Clupanodonoyl-CoA => TG(14:1(9Z)/22:4(7Z,10Z,13Z,16Z)/22:5(7Z,10Z,13Z,16Z,19Z)) + Coenzyme A
DG(14:1(9Z)/22:4(7Z,10Z,13Z,16Z)/0:0) + Docosahexaenoyl-CoA => TG(14:1(9Z)/22:4(7Z,10Z,13Z,16Z)/22:6(4Z,7Z,10Z,13Z,16Z,19Z)) + Coenzyme A
DG(14:1(9Z)/22:4(7Z,10Z,13Z,16Z)/0:0) + Tetracosanoyl-CoA   => TG(14:1(9Z)/22:4(7Z,10Z,13Z,16Z)/24:0) + Coenzyme A
DG(14:1(9Z)/22:4(7Z,10Z,13Z,16Z)/0:0) + Nervonoyl-CoA => TG(14:1(9Z)/22:4(7Z,10Z,13Z,16Z)/24:1(15Z)) + Coenzyme A
DG(14:1(9Z)/22:5(4Z,7Z,10Z,13Z,16Z)/0:0) + Osbondoyl-CoA => TG(14:1(9Z)/22:5(4Z,7Z,10Z,13Z,16Z)/22:5(4Z,7Z,10Z,13Z,16Z)) + Coenzyme A
DG(14:1(9Z)/22:5(4Z,7Z,10Z,13Z,16Z)/0:0) + Clupanodonoyl-CoA => TG(14:1(9Z)/22:5(4Z,7Z,10Z,13Z,16Z)/22:5(7Z,10Z,13Z,16Z,19Z)) + Coenzyme A
DG(14:1(9Z)/22:5(4Z,7Z,10Z,13Z,16Z)/0:0) + Docosahexaenoyl-CoA => TG(14:1(9Z)/22:5(4Z,7Z,10Z,13Z,16Z)/22:6(4Z,7Z,10Z,13Z,16Z,19Z)) + Coenzyme A
DG(14:1(9Z)/22:5(4Z,7Z,10Z,13Z,16Z)/0:0) + Tetracosanoyl-CoA   => TG(14:1(9Z)/22:5(4Z,7Z,10Z,13Z,16Z)/24:0) + Coenzyme A
DG(14:1(9Z)/22:5(4Z,7Z,10Z,13Z,16Z)/0:0) + Nervonoyl-CoA => TG(14:1(9Z)/22:5(4Z,7Z,10Z,13Z,16Z)/24:1(15Z)) + Coenzyme A
DG(14:1(9Z)/22:5(7Z,10Z,13Z,16Z,19Z)/0:0) + Clupanodonoyl-CoA => TG(14:1(9Z)/22:5(7Z,10Z,13Z,16Z,19Z)/22:5(7Z,10Z,13Z,16Z,19Z)) + Coenzyme A
DG(14:1(9Z)/22:5(7Z,10Z,13Z,16Z,19Z)/0:0) + Docosahexaenoyl-CoA => TG(14:1(9Z)/22:5(7Z,10Z,13Z,16Z,19Z)/22:6(4Z,7Z,10Z,13Z,16Z,19Z)) + Coenzyme A
DG(14:1(9Z)/22:5(7Z,10Z,13Z,16Z,19Z)/0:0) + Tetracosanoyl-CoA   => TG(14:1(9Z)/22:5(7Z,10Z,13Z,16Z,19Z)/24:0) + Coenzyme A
DG(14:1(9Z)/22:5(7Z,10Z,13Z,16Z,19Z)/0:0) + Nervonoyl-CoA => TG(14:1(9Z)/22:5(7Z,10Z,13Z,16Z,19Z)/24:1(15Z)) + Coenzyme A
DG(14:1(9Z)/22:6(4Z,7Z,10Z,13Z,16Z,19Z)/0:0) + Docosahexaenoyl-CoA => TG(14:1(9Z)/22:6(4Z,7Z,10Z,13Z,16Z,19Z)/22:6(4Z,7Z,10Z,13Z,16Z,19Z)) + Coenzyme A
DG(14:1(9Z)/22:6(4Z,7Z,10Z,13Z,16Z,19Z)/0:0) + Tetracosanoyl-CoA   => TG(14:1(9Z)/22:6(4Z,7Z,10Z,13Z,16Z,19Z)/24:0) + Coenzyme A
DG(14:1(9Z)/22:6(4Z,7Z,10Z,13Z,16Z,19Z)/0:0) + Nervonoyl-CoA => TG(14:1(9Z)/22:6(4Z,7Z,10Z,13Z,16Z,19Z)/24:1(15Z)) + Coenzyme A
DG(14:1(9Z)/24:0/0:0) + Tetracosanoyl-CoA   => TG(14:1(9Z)/24:0/24:0) + Coenzyme A
DG(14:1(9Z)/24:0/0:0) + Nervonoyl-CoA => TG(14:1(9Z)/24:0/24:1(15Z)) + Coenzyme A
DG(14:1(9Z)/24:1(15Z)/0:0) + Nervonoyl-CoA => TG(14:1(9Z)/24:1(15Z)/24:1(15Z)) + Coenzyme A
DG(15:0/15:0/0:0) + Pentadecanoyl-CoA => TG(15:0/15:0/15:0) + Coenzyme A
DG(15:0/15:0/0:0) + Palmityl-CoA => TG(15:0/15:0/16:0) + Coenzyme A
DG(15:0/15:0/0:0) + Palmitoleyl-CoA => TG(15:0/15:0/16:1(9Z)) + Coenzyme A
DG(15:0/15:0/0:0) + Stearoyl-CoA => TG(15:0/15:0/18:0) + Coenzyme A
DG(15:0/15:0/0:0) + cis-Vaccenoyl-CoA => TG(15:0/15:0/18:1(11Z)) + Coenzyme A
DG(15:0/15:0/0:0) + Oleoyl-CoA => TG(15:0/15:0/18:1(9Z)) + Coenzyme A
DG(15:0/15:0/0:0) + Linoleoyl-CoA => TG(15:0/15:0/18:2(9Z,12Z)) + Coenzyme A
DG(15:0/15:0/0:0) + γ-Linolenoyl-CoA => TG(15:0/15:0/18:3(6Z,9Z,12Z)) + Coenzyme A
DG(15:0/15:0/0:0) + α-Linolenoyl-CoA => TG(15:0/15:0/18:3(9Z,12Z,15Z)) + Coenzyme A
DG(15:0/15:0/0:0) + Stearidonoyl-CoA => TG(15:0/15:0/18:4(6Z,9Z,12Z,15Z)) + Coenzyme A
DG(15:0/15:0/0:0) + Eicosanoyl-CoA => TG(15:0/15:0/20:0) + Coenzyme A
DG(15:0/15:0/0:0) + Gondoyl-CoA => TG(15:0/15:0/20:1(11Z)) + Coenzyme A
DG(15:0/15:0/0:0) + Eicosadienoyl-CoA => TG(15:0/15:0/20:2(11Z,14Z)) + Coenzyme A
DG(15:0/15:0/0:0) + Meadoyl-CoA => TG(15:0/15:0/20:3(5Z,8Z,11Z)) + Coenzyme A
DG(15:0/15:0/0:0) + Dihomo-γ-Linolenoyl-CoA => TG(15:0/15:0/20:3(8Z,11Z,14Z)) + Coenzyme A
DG(15:0/15:0/0:0) + Arachidonyl-CoA => TG(15:0/15:0/20:4(5Z,8Z,11Z,14Z)) + Coenzyme A
DG(15:0/15:0/0:0) + Eicosatetraenoyl-CoA => TG(15:0/15:0/20:4(8Z,11Z,14Z,17Z)) + Coenzyme A
DG(15:0/15:0/0:0) + Eicosapentaenoyl-CoA => TG(15:0/15:0/20:5(5Z,8Z,11Z,14Z,17Z)) + Coenzyme A
DG(15:0/15:0/0:0) + Docosanoyl-CoA => TG(15:0/15:0/22:0) + Coenzyme A
DG(15:0/15:0/0:0) + Erucoyl-CoA => TG(15:0/15:0/22:1(13Z)) + Coenzyme A
DG(15:0/15:0/0:0) + Docosadienoyl-CoA => TG(15:0/15:0/22:2(13Z,16Z)) + Coenzyme A
DG(15:0/15:0/0:0) + Adrenoyl-CoA => TG(15:0/15:0/22:4(7Z,10Z,13Z,16Z)) + Coenzyme A
DG(15:0/15:0/0:0) + Osbondoyl-CoA => TG(15:0/15:0/22:5(4Z,7Z,10Z,13Z,16Z)) + Coenzyme A
DG(15:0/15:0/0:0) + Clupanodonoyl-CoA => TG(15:0/15:0/22:5(7Z,10Z,13Z,16Z,19Z)) + Coenzyme A
DG(15:0/15:0/0:0) + Docosahexaenoyl-CoA => TG(15:0/15:0/22:6(4Z,7Z,10Z,13Z,16Z,19Z)) + Coenzyme A
DG(15:0/15:0/0:0) + Tetracosanoyl-CoA   => TG(15:0/15:0/24:0) + Coenzyme A
DG(15:0/15:0/0:0) + Nervonoyl-CoA => TG(15:0/15:0/24:1(15Z)) + Coenzyme A
DG(15:0/16:0/0:0) + Palmityl-CoA => TG(15:0/16:0/16:0) + Coenzyme A
DG(15:0/16:0/0:0) + Palmitoleyl-CoA => TG(15:0/16:0/16:1(9Z)) + Coenzyme A
DG(15:0/16:0/0:0) + Stearoyl-CoA => TG(15:0/16:0/18:0) + Coenzyme A
DG(15:0/16:0/0:0) + cis-Vaccenoyl-CoA => TG(15:0/16:0/18:1(11Z)) + Coenzyme A
DG(15:0/16:0/0:0) + Oleoyl-CoA => TG(15:0/16:0/18:1(9Z)) + Coenzyme A
DG(15:0/16:0/0:0) + Linoleoyl-CoA => TG(15:0/16:0/18:2(9Z,12Z)) + Coenzyme A
DG(15:0/16:0/0:0) + γ-Linolenoyl-CoA => TG(15:0/16:0/18:3(6Z,9Z,12Z)) + Coenzyme A
DG(15:0/16:0/0:0) + α-Linolenoyl-CoA => TG(15:0/16:0/18:3(9Z,12Z,15Z)) + Coenzyme A
DG(15:0/16:0/0:0) + Stearidonoyl-CoA => TG(15:0/16:0/18:4(6Z,9Z,12Z,15Z)) + Coenzyme A
DG(15:0/16:0/0:0) + Eicosanoyl-CoA => TG(15:0/16:0/20:0) + Coenzyme A
DG(15:0/16:0/0:0) + Gondoyl-CoA => TG(15:0/16:0/20:1(11Z)) + Coenzyme A
DG(15:0/16:0/0:0) + Eicosadienoyl-CoA => TG(15:0/16:0/20:2(11Z,14Z)) + Coenzyme A
DG(15:0/16:0/0:0) + Meadoyl-CoA => TG(15:0/16:0/20:3(5Z,8Z,11Z)) + Coenzyme A
DG(15:0/16:0/0:0) + Dihomo-γ-Linolenoyl-CoA => TG(15:0/16:0/20:3(8Z,11Z,14Z))[iso6] + Coenzyme A
DG(15:0/16:0/0:0) + Arachidonyl-CoA => TG(15:0/16:0/20:4(5Z,8Z,11Z,14Z))[iso6] + Coenzyme A
DG(15:0/16:0/0:0) + Eicosatetraenoyl-CoA => TG(15:0/16:0/20:4(8Z,11Z,14Z,17Z)) + Coenzyme A
DG(15:0/16:0/0:0) + Eicosapentaenoyl-CoA => TG(15:0/16:0/20:5(5Z,8Z,11Z,14Z,17Z)) + Coenzyme A
DG(15:0/16:0/0:0) + Docosanoyl-CoA => TG(15:0/16:0/22:0) + Coenzyme A
DG(15:0/16:0/0:0) + Erucoyl-CoA => TG(15:0/16:0/22:1(13Z)) + Coenzyme A
DG(15:0/16:0/0:0) + Docosadienoyl-CoA => TG(15:0/16:0/22:2(13Z,16Z)) + Coenzyme A
DG(15:0/16:0/0:0) + Adrenoyl-CoA => TG(15:0/16:0/22:4(7Z,10Z,13Z,16Z)) + Coenzyme A
DG(15:0/16:0/0:0) + Osbondoyl-CoA => TG(15:0/16:0/22:5(4Z,7Z,10Z,13Z,16Z)) + Coenzyme A
DG(15:0/16:0/0:0) + Clupanodonoyl-CoA => TG(15:0/16:0/22:5(7Z,10Z,13Z,16Z,19Z)) + Coenzyme A
DG(15:0/16:0/0:0) + Docosahexaenoyl-CoA => TG(15:0/16:0/22:6(4Z,7Z,10Z,13Z,16Z,19Z)) + Coenzyme A
DG(15:0/16:0/0:0) + Tetracosanoyl-CoA   => TG(15:0/16:0/24:0) + Coenzyme A
DG(15:0/16:0/0:0) + Nervonoyl-CoA => TG(15:0/16:0/24:1(15Z)) + Coenzyme A
DG(15:0/16:1(9Z)/0:0) + Palmitoleyl-CoA => TG(15:0/16:1(9Z)/16:1(9Z)) + Coenzyme A
DG(15:0/16:1(9Z)/0:0) + Stearoyl-CoA => TG(15:0/16:1(9Z)/18:0) + Coenzyme A
DG(15:0/16:1(9Z)/0:0) + cis-Vaccenoyl-CoA => TG(15:0/16:1(9Z)/18:1(11Z)) + Coenzyme A
DG(15:0/16:1(9Z)/0:0) + Oleoyl-CoA => TG(15:0/16:1(9Z)/18:1(9Z)) + Coenzyme A
DG(15:0/16:1(9Z)/0:0) + Linoleoyl-CoA => TG(15:0/16:1(9Z)/18:2(9Z,12Z)) + Coenzyme A
DG(15:0/16:1(9Z)/0:0) + γ-Linolenoyl-CoA => TG(15:0/16:1(9Z)/18:3(6Z,9Z,12Z)) + Coenzyme A
DG(15:0/16:1(9Z)/0:0) + α-Linolenoyl-CoA => TG(15:0/16:1(9Z)/18:3(9Z,12Z,15Z)) + Coenzyme A
DG(15:0/16:1(9Z)/0:0) + Stearidonoyl-CoA => TG(15:0/16:1(9Z)/18:4(6Z,9Z,12Z,15Z)) + Coenzyme A
DG(15:0/16:1(9Z)/0:0) + Eicosanoyl-CoA => TG(15:0/16:1(9Z)/20:0) + Coenzyme A
DG(15:0/16:1(9Z)/0:0) + Gondoyl-CoA => TG(15:0/16:1(9Z)/20:1(11Z)) + Coenzyme A
DG(15:0/16:1(9Z)/0:0) + Eicosadienoyl-CoA => TG(15:0/16:1(9Z)/20:2(11Z,14Z)) + Coenzyme A
DG(15:0/16:1(9Z)/0:0) + Meadoyl-CoA => TG(15:0/16:1(9Z)/20:3(5Z,8Z,11Z)) + Coenzyme A
DG(15:0/16:1(9Z)/0:0) + Dihomo-γ-Linolenoyl-CoA => TG(15:0/16:1(9Z)/20:3(8Z,11Z,14Z)) + Coenzyme A
DG(15:0/16:1(9Z)/0:0) + Arachidonyl-CoA => TG(15:0/16:1(9Z)/20:4(5Z,8Z,11Z,14Z)) + Coenzyme A
DG(15:0/16:1(9Z)/0:0) + Eicosatetraenoyl-CoA => TG(15:0/16:1(9Z)/20:4(8Z,11Z,14Z,17Z)) + Coenzyme A
DG(15:0/16:1(9Z)/0:0) + Eicosapentaenoyl-CoA => TG(15:0/16:1(9Z)/20:5(5Z,8Z,11Z,14Z,17Z)) + Coenzyme A
DG(15:0/16:1(9Z)/0:0) + Docosanoyl-CoA => TG(15:0/16:1(9Z)/22:0) + Coenzyme A
DG(15:0/16:1(9Z)/0:0) + Erucoyl-CoA => TG(15:0/16:1(9Z)/22:1(13Z)) + Coenzyme A
DG(15:0/16:1(9Z)/0:0) + Docosadienoyl-CoA => TG(15:0/16:1(9Z)/22:2(13Z,16Z)) + Coenzyme A
DG(15:0/16:1(9Z)/0:0) + Adrenoyl-CoA => TG(15:0/16:1(9Z)/22:4(7Z,10Z,13Z,16Z)) + Coenzyme A
DG(15:0/16:1(9Z)/0:0) + Osbondoyl-CoA => TG(15:0/16:1(9Z)/22:5(4Z,7Z,10Z,13Z,16Z)) + Coenzyme A
DG(15:0/16:1(9Z)/0:0) + Clupanodonoyl-CoA => TG(15:0/16:1(9Z)/22:5(7Z,10Z,13Z,16Z,19Z)) + Coenzyme A
DG(15:0/16:1(9Z)/0:0) + Docosahexaenoyl-CoA => TG(15:0/16:1(9Z)/22:6(4Z,7Z,10Z,13Z,16Z,19Z)) + Coenzyme A
DG(15:0/16:1(9Z)/0:0) + Tetracosanoyl-CoA   => TG(15:0/16:1(9Z)/24:0) + Coenzyme A
DG(15:0/16:1(9Z)/0:0) + Nervonoyl-CoA => TG(15:0/16:1(9Z)/24:1(15Z)) + Coenzyme A
DG(15:0/18:0/0:0) + Stearoyl-CoA => TG(15:0/18:0/18:0) + Coenzyme A
DG(15:0/18:0/0:0) + cis-Vaccenoyl-CoA => TG(15:0/18:0/18:1(11Z)) + Coenzyme A
DG(15:0/18:0/0:0) + Oleoyl-CoA => TG(15:0/18:0/18:1(9Z)) + Coenzyme A
DG(15:0/18:0/0:0) + Linoleoyl-CoA => TG(15:0/18:0/18:2(9Z,12Z))[iso6] + Coenzyme A
DG(15:0/18:0/0:0) + γ-Linolenoyl-CoA => TG(15:0/18:0/18:3(6Z,9Z,12Z)) + Coenzyme A
DG(15:0/18:0/0:0) + α-Linolenoyl-CoA => TG(15:0/18:0/18:3(9Z,12Z,15Z))[iso6] + Coenzyme A
DG(15:0/18:0/0:0) + Stearidonoyl-CoA => TG(15:0/18:0/18:4(6Z,9Z,12Z,15Z)) + Coenzyme A
DG(15:0/18:0/0:0) + Eicosanoyl-CoA => TG(15:0/18:0/20:0) + Coenzyme A
DG(15:0/18:0/0:0) + Gondoyl-CoA => TG(15:0/18:0/20:1(11Z)) + Coenzyme A
DG(15:0/18:0/0:0) + Eicosadienoyl-CoA => TG(15:0/18:0/20:2(11Z,14Z)) + Coenzyme A
DG(15:0/18:0/0:0) + Meadoyl-CoA => TG(15:0/18:0/20:3(5Z,8Z,11Z)) + Coenzyme A
DG(15:0/18:0/0:0) + Dihomo-γ-Linolenoyl-CoA => TG(15:0/18:0/20:3(8Z,11Z,14Z)) + Coenzyme A
DG(15:0/18:0/0:0) + Arachidonyl-CoA => TG(15:0/18:0/20:4(5Z,8Z,11Z,14Z)) + Coenzyme A
DG(15:0/18:0/0:0) + Eicosatetraenoyl-CoA => TG(15:0/18:0/20:4(8Z,11Z,14Z,17Z)) + Coenzyme A
DG(15:0/18:0/0:0) + Eicosapentaenoyl-CoA => TG(15:0/18:0/20:5(5Z,8Z,11Z,14Z,17Z)) + Coenzyme A
DG(15:0/18:0/0:0) + Docosanoyl-CoA => TG(15:0/18:0/22:0) + Coenzyme A
DG(15:0/18:0/0:0) + Erucoyl-CoA => TG(15:0/18:0/22:1(13Z)) + Coenzyme A
DG(15:0/18:0/0:0) + Docosadienoyl-CoA => TG(15:0/18:0/22:2(13Z,16Z)) + Coenzyme A
DG(15:0/18:0/0:0) + Adrenoyl-CoA => TG(15:0/18:0/22:4(7Z,10Z,13Z,16Z)) + Coenzyme A
DG(15:0/18:0/0:0) + Osbondoyl-CoA => TG(15:0/18:0/22:5(4Z,7Z,10Z,13Z,16Z)) + Coenzyme A
DG(15:0/18:0/0:0) + Clupanodonoyl-CoA => TG(15:0/18:0/22:5(7Z,10Z,13Z,16Z,19Z)) + Coenzyme A
DG(15:0/18:0/0:0) + Docosahexaenoyl-CoA => TG(15:0/18:0/22:6(4Z,7Z,10Z,13Z,16Z,19Z)) + Coenzyme A
DG(15:0/18:0/0:0) + Tetracosanoyl-CoA   => TG(15:0/18:0/24:0) + Coenzyme A
DG(15:0/18:0/0:0) + Nervonoyl-CoA => TG(15:0/18:0/24:1(15Z)) + Coenzyme A
DG(15:0/18:1(11Z)/0:0) + cis-Vaccenoyl-CoA => TG(15:0/18:1(11Z)/18:1(11Z)) + Coenzyme A
DG(15:0/18:1(11Z)/0:0) + Oleoyl-CoA => TG(15:0/18:1(11Z)/18:1(9Z)) + Coenzyme A
DG(15:0/18:1(11Z)/0:0) + Linoleoyl-CoA => TG(15:0/18:1(11Z)/18:2(9Z,12Z)) + Coenzyme A
DG(15:0/18:1(11Z)/0:0) + γ-Linolenoyl-CoA => TG(15:0/18:1(11Z)/18:3(6Z,9Z,12Z)) + Coenzyme A
DG(15:0/18:1(11Z)/0:0) + α-Linolenoyl-CoA => TG(15:0/18:1(11Z)/18:3(9Z,12Z,15Z)) + Coenzyme A
DG(15:0/18:1(11Z)/0:0) + Stearidonoyl-CoA => TG(15:0/18:1(11Z)/18:4(6Z,9Z,12Z,15Z)) + Coenzyme A
DG(15:0/18:1(11Z)/0:0) + Eicosanoyl-CoA => TG(15:0/18:1(11Z)/20:0) + Coenzyme A
DG(15:0/18:1(11Z)/0:0) + Gondoyl-CoA => TG(15:0/18:1(11Z)/20:1(11Z)) + Coenzyme A
DG(15:0/18:1(11Z)/0:0) + Eicosadienoyl-CoA => TG(15:0/18:1(11Z)/20:2(11Z,14Z)) + Coenzyme A
DG(15:0/18:1(11Z)/0:0) + Meadoyl-CoA => TG(15:0/18:1(11Z)/20:3(5Z,8Z,11Z)) + Coenzyme A
DG(15:0/18:1(11Z)/0:0) + Dihomo-γ-Linolenoyl-CoA => TG(15:0/18:1(11Z)/20:3(8Z,11Z,14Z)) + Coenzyme A
DG(15:0/18:1(11Z)/0:0) + Arachidonyl-CoA => TG(15:0/18:1(11Z)/20:4(5Z,8Z,11Z,14Z)) + Coenzyme A
DG(15:0/18:1(11Z)/0:0) + Eicosatetraenoyl-CoA => TG(15:0/18:1(11Z)/20:4(8Z,11Z,14Z,17Z)) + Coenzyme A
DG(15:0/18:1(11Z)/0:0) + Eicosapentaenoyl-CoA => TG(15:0/18:1(11Z)/20:5(5Z,8Z,11Z,14Z,17Z)) + Coenzyme A
DG(15:0/18:1(11Z)/0:0) + Docosanoyl-CoA => TG(15:0/18:1(11Z)/22:0) + Coenzyme A
DG(15:0/18:1(11Z)/0:0) + Erucoyl-CoA => TG(15:0/18:1(11Z)/22:1(13Z)) + Coenzyme A
DG(15:0/18:1(11Z)/0:0) + Docosadienoyl-CoA => TG(15:0/18:1(11Z)/22:2(13Z,16Z)) + Coenzyme A
DG(15:0/18:1(11Z)/0:0) + Adrenoyl-CoA => TG(15:0/18:1(11Z)/22:4(7Z,10Z,13Z,16Z)) + Coenzyme A
DG(15:0/18:1(11Z)/0:0) + Osbondoyl-CoA => TG(15:0/18:1(11Z)/22:5(4Z,7Z,10Z,13Z,16Z)) + Coenzyme A
DG(15:0/18:1(11Z)/0:0) + Clupanodonoyl-CoA => TG(15:0/18:1(11Z)/22:5(7Z,10Z,13Z,16Z,19Z)) + Coenzyme A
DG(15:0/18:1(11Z)/0:0) + Docosahexaenoyl-CoA => TG(15:0/18:1(11Z)/22:6(4Z,7Z,10Z,13Z,16Z,19Z)) + Coenzyme A
DG(15:0/18:1(11Z)/0:0) + Tetracosanoyl-CoA   => TG(15:0/18:1(11Z)/24:0) + Coenzyme A
DG(15:0/18:1(11Z)/0:0) + Nervonoyl-CoA => TG(15:0/18:1(11Z)/24:1(15Z)) + Coenzyme A
DG(15:0/18:1(9Z)/0:0) + Oleoyl-CoA => TG(15:0/18:1(9Z)/18:1(9Z))[iso3] + Coenzyme A
DG(15:0/18:1(9Z)/0:0) + Linoleoyl-CoA => TG(15:0/18:1(9Z)/18:2(9Z,12Z))[iso6] + Coenzyme A
DG(15:0/18:1(9Z)/0:0) + γ-Linolenoyl-CoA => TG(15:0/18:1(9Z)/18:3(6Z,9Z,12Z)) + Coenzyme A
DG(15:0/18:1(9Z)/0:0) + α-Linolenoyl-CoA => TG(15:0/18:1(9Z)/18:3(9Z,12Z,15Z))[iso6] + Coenzyme A
DG(15:0/18:1(9Z)/0:0) + Stearidonoyl-CoA => TG(15:0/18:1(9Z)/18:4(6Z,9Z,12Z,15Z)) + Coenzyme A
DG(15:0/18:1(9Z)/0:0) + Eicosanoyl-CoA => TG(15:0/18:1(9Z)/20:0) + Coenzyme A
DG(15:0/18:1(9Z)/0:0) + Gondoyl-CoA => TG(15:0/18:1(9Z)/20:1(11Z)) + Coenzyme A
DG(15:0/18:1(9Z)/0:0) + Eicosadienoyl-CoA => TG(15:0/18:1(9Z)/20:2(11Z,14Z)) + Coenzyme A
DG(15:0/18:1(9Z)/0:0) + Meadoyl-CoA => TG(15:0/18:1(9Z)/20:3(5Z,8Z,11Z)) + Coenzyme A
DG(15:0/18:1(9Z)/0:0) + Dihomo-γ-Linolenoyl-CoA => TG(15:0/18:1(9Z)/20:3(8Z,11Z,14Z)) + Coenzyme A
DG(15:0/18:1(9Z)/0:0) + Arachidonyl-CoA => TG(15:0/18:1(9Z)/20:4(5Z,8Z,11Z,14Z)) + Coenzyme A
DG(15:0/18:1(9Z)/0:0) + Eicosatetraenoyl-CoA => TG(15:0/18:1(9Z)/20:4(8Z,11Z,14Z,17Z)) + Coenzyme A